Sulfur metabolism in Enterococcus faecium
Subsystem of 1352.8996 (emmamglass/Bacterial_Pathogens_GENRE_Database), a genome-scale metabolic model of Enterococcus faecium. It holds 4 reactions and 6 genes.
The model file names no subsystems; reactions are grouped by the subsystem or pathway that their identifiers have in BiGG, VMH, KEGG or MetaCyc, so a group may be only a fragment of its pathway.
Gene identifiers with a prefix, such as ssg:Selsp_1150, appear to be sequence matches in KEGG and can belong to other species.

1. 3'-Phospho-5'-Adenylyl Sulfate 3'-Phosphohydrolase, EC 3.1.3.7
   H2O + 3-phosphoadenylylsulfate -> Phosphate + APS  (cytosol)
   Genes: ssg:Selsp_1150 or dps:DP2611 or efc:EFAU004_02240

2. thiosulfate:cyanide sulfurtranserase, EC 2.8.1.1
   HCN + H2S2O3 <-> Thiocyanate + H+ + Sulfite  (cytosol)
   Genes: mpsy:CEK71_06435

3. alkanesulfonate, reduced-FMN:oxygen oxidoreductase, EC 1.14.14.5
   Alkanesulfonate + O2 + FMNH2 <-> H2O + FMN + Sulfite + RCHO  (cytosol)
   Genes: pam:PANA_1376

4. thiosulfate:6-decylubiquinone oxidoreductase, EC 1.8.5.2
   Decylubiquinone + 2 H2S2O3 <-> Decylubiquinol + Tetrathionate  (cytosol)
   Genes: sti:Sthe_0097

Genes: ssg:Selsp_1150, dps:DP2611, efc:EFAU004_02240, mpsy:CEK71_06435, pam:PANA_1376, sti:Sthe_0097